Organism: Homo sapiens
Category: Metabolite Pathway / Metabolic

Description:
A triglyceride (TG, triacylglycerol, TAG, or triacylglyceride) is an ester derived from glycerol and three fatty acids. Triglycerides are the main constituents of body fat in humans and other animals, as well as vegetable fat. They are also present in the blood to enable the bidirectional transference of adipose fat and blood glucose from the liver, and are a major component of human skin oils. (Wikipedia) De novo biosynthesis of triglycerides is also known as the phosphatidic acid pathway, and it is mainly associated with the liver and adipose tissue. All membrane-localized enzymes are coloured dark green in the image. First, dihydroxyacetone phosphate (or glycerone phosphate) from glycolysis is used by the cytosolic enzyme glycerol-3-phosphate dehydrogenase [NAD(+)] to synthesize sn-glycerol 3-phosphate. Second, the mitochondrial outer membrane enzyme glycerol-3-phosphate acyltransferase esterifies an acyl-group to the sn-1 position of sn-glycerol 3-phosphate to form 1-acyl-sn-glycerol 3-phosphate (lysophosphatidic acid or LPA). The next three steps are localized to the endoplasmic reticulum membrane. The enzyme 1-acyl-sn-glycerol-3-phosphate acyltransferase converts LPA into phosphatidic acid (1,2-diacyl-sn-glycerol 3-phosphate) by esterifying an acyl-group to the sn-2 position of the glycerol backbone. Next, magnesium-dependent phosphatidate phosphatase catalyzes the conversion of phosphatidic acid into diacylglycerol. Last, the enzyme diacylglycerol O-acyltransferase synthesizes triacylglycerol from diacylglycerol and a fatty acyl-CoA.

Proteins:
Glycerol-3-phosphate acyltransferase 1, mitochondrial (GPAM, Q9HCL2); Glycerol-3-phosphate dehydrogenase [NAD(+)], cytoplasmic (GPD1, P21695); 1-acyl-sn-glycerol-3-phosphate acyltransferase alpha (AGPAT1, Q99943); Diacylglycerol O-acyltransferase 1 (DGAT1, O75907); Phosphatidate phosphatase LPIN1 (LPIN1, Q14693)

Metabolites:
Coenzyme A; DG(20:0/i-17:0/0:0); Dihydroxyacetone phosphate; Eicosanoyl-CoA; Glycerol 3-phosphate; Hydrogen Ion; Isodocosanoyl-CoA; Isoheptadecanoyl-CoA; LPA(20:0/0:0); NAD; NADH; PA(20:0/i-17:0); Phosphate; TG(20:0/i-17:0/i-22:0); Water

Reactions:
1. NADH + Dihydroxyacetone phosphate + Hydrogen Ion => NAD + Glycerol 3-phosphate; catalyst: Glycerol-3-phosphate dehydrogenase [NAD(+)], cytoplasmic (GPD1)
2. Eicosanoyl-CoA + Glycerol 3-phosphate => Coenzyme A + LPA(20:0/0:0); catalyst: Glycerol-3-phosphate acyltransferase 1, mitochondrial (GPAM)
3. LPA(20:0/0:0) + Isoheptadecanoyl-CoA => Coenzyme A + PA(20:0/i-17:0); catalyst: 1-acyl-sn-glycerol-3-phosphate acyltransferase alpha (AGPAT1)
4. Water + PA(20:0/i-17:0) => DG(20:0/i-17:0/0:0) + Phosphate; catalyst: Phosphatidate phosphatase LPIN1 (LPIN1)
5. DG(20:0/i-17:0/0:0) + Isodocosanoyl-CoA => Coenzyme A + TG(20:0/i-17:0/i-22:0); catalyst: Diacylglycerol O-acyltransferase 1 (DGAT1)

Linked pathways:
Glycolysis via Dihydroxyacetone phosphate

References:
PMID 18238778, PMID 21873652, PMID 16214399, PMID 8944226, PMID 24549054, PMID 7772607, PMID 14702039, PMID 17974005

Pathway: De Novo Triacylglycerol Biosynthesis TG(20:0/i-17:0/i-22:0) (SMP0034242, PW035144)